One subsystem of AGORA2 Enterococcus faecium E1636, a genome-scale metabolic model of Enterococcus faecium E1636, version 2.01: 161 reactions and 203 genes (part 1 of 2).

reaction | equation | compartment | EC | gene rule | PMID
1,2 diacylglycerol transport (extracellular to cytoplasm, n-C18:0) | 1,2-Diacyl-sn-glycerol (dioctadecanoyl, n-C18:0) [extracellular space] -> 1,2-Diacyl-sn-glycerol (dioctadecanoyl, n-C18:0) [cytosol] | several | - | - | -
1,5-Diaminopentane (cadaverine) export | 1,5-Diaminopentane [cytosol] -> 1,5-Diaminopentane [extracellular space] | several | - | - | -
2-Oxobutanoate transport via proton symport, reversible | 2-Oxobutanoate [extracellular space] + H+ [extracellular space] <-> 2-Oxobutanoate [cytosol] + H+ [cytosol] | several | - | - | -
Acetaldehyde Reversible Transport | Acetaldehyde [extracellular space] <-> Acetaldehyde [cytosol] | several | - | - | -
N-acetylglucosamine transport via proton symport irreversible | N-acetyl-D-glucosamine [extracellular space] + H+ [extracellular space] -> N-acetyl-D-glucosamine [cytosol] + H+ [cytosol] | several | - | - | -
N-Acetyl-D-glucosamine transport via PEP:Pyr PTS | N-acetyl-D-glucosamine [extracellular space] + Phosphoenolpyruvate [cytosol] -> N-acetyl-D-glucosamine 6-phosphate(2-) [cytosol] + Pyruvate [cytosol] | several | 2.7.1.69 | EFME1636_RS08985 and unknown gene and (EFME1636_RS11315 or EFME1636_RS17775) and (EFME1636_RS11315 or EFME1636_RS17775) | -
R acetoin diffusion | (R)-Acetoin [extracellular space] <-> (R)-Acetoin [cytosol] | several | - | - | -
acetate transporter | Acetate [extracellular space] <-> Acetate [cytosol] | several | - | - | -
Adenosine Transport Cnt3 | Adenosine [extracellular space] + H+ [extracellular space] <-> Adenosine [cytosol] + H+ [cytosol] | several | - | - | -
L-alanyl-L-aspartate transport via ABC system | L-alanyl-L-aspartate [extracellular space] + ATP [cytosol] + H2O [cytosol] -> ADP [cytosol] + L-alanyl-L-aspartate [cytosol] + H+ [cytosol] + phosphate [cytosol] | several | - | (EFME1636_RS06715 or EFME1636_RS13470) or (EFME1636_RS13480 or EFME1636_RS06725) or (EFME1636_RS13475 or EFME1636_RS06710) or (EFME1636_RS06730 or EFME1636_RS13495) | -
L-alanyl-L-glutamine transport via ABC system | L-alanyl-L-glutamine [extracellular space] + ATP [cytosol] + H2O [cytosol] -> ADP [cytosol] + L-alanyl-L-glutamine [cytosol] + H+ [cytosol] + phosphate [cytosol] | several | - | (EFME1636_RS06715 or EFME1636_RS13470) or (EFME1636_RS13480 or EFME1636_RS06725) or (EFME1636_RS06710 or EFME1636_RS13475) or (EFME1636_RS06730 or EFME1636_RS13495) | -
L-alanyl-L-glutamate transport via ABC system | L-alanyl-L-glutamate [extracellular space] + ATP [cytosol] + H2O [cytosol] -> ADP [cytosol] + L-alanyl-L-glutamate [cytosol] + H+ [cytosol] + phosphate [cytosol] | several | - | (EFME1636_RS13470 or EFME1636_RS06715) or (EFME1636_RS06725 or EFME1636_RS13480) or (EFME1636_RS06710 or EFME1636_RS13475) or (EFME1636_RS06730 or EFME1636_RS13495) | -
L-alanylglycine transport via ABC system | L-alanylglycine [extracellular space] + ATP [cytosol] + H2O [cytosol] -> ADP [cytosol] + L-alanylglycine [cytosol] + H+ [cytosol] + phosphate [cytosol] | several | - | (EFME1636_RS06715 or EFME1636_RS13470) or (EFME1636_RS13480 or EFME1636_RS06725) or (EFME1636_RS06710 or EFME1636_RS13475) or (EFME1636_RS13495 or EFME1636_RS06730) | -
L-alanyl-L-histidine transport via ABC system | L-alanyl-L-histidine [extracellular space] + ATP [cytosol] + H2O [cytosol] -> ADP [cytosol] + L-alanyl-L-histidine [cytosol] + H+ [cytosol] + phosphate [cytosol] | several | - | (EFME1636_RS06715 or EFME1636_RS13470) or (EFME1636_RS13480 or EFME1636_RS06725) or (EFME1636_RS13475 or EFME1636_RS06710) or (EFME1636_RS13495 or EFME1636_RS06730) | -
L-alanyl-L-leucine transport via ABC system | L-alanyl-L-leucine [extracellular space] + ATP [cytosol] + H2O [cytosol] -> ADP [cytosol] + L-alanyl-L-leucine [cytosol] + H+ [cytosol] + phosphate [cytosol] | several | - | (EFME1636_RS06715 or EFME1636_RS13470) or (EFME1636_RS06725 or EFME1636_RS13480) or (EFME1636_RS13475 or EFME1636_RS06710) or (EFME1636_RS06730 or EFME1636_RS13495) | -
Transport of Alanine via Pat4 | L-alanine [extracellular space] <-> L-alanine [cytosol] | several | - | 544875.4.667.peg or 544875.4.1740.peg or 544875.4.2631.peg | -
L-alanyl-L-threonine transport via ABC system | L-alanyl-L-threonine [extracellular space] + ATP [cytosol] + H2O [cytosol] -> ADP [cytosol] + L-alanyl-L-threonine [cytosol] + H+ [cytosol] + phosphate [cytosol] | several | - | (EFME1636_RS06715 or EFME1636_RS13470) or (EFME1636_RS06725 or EFME1636_RS13480) or (EFME1636_RS13475 or EFME1636_RS06710) or (EFME1636_RS13495 or EFME1636_RS06730) | -
arbutin transport via PEP:Pyr PTS | Arbutin [extracellular space] + Phosphoenolpyruvate [cytosol] -> Arbutin 6-phosphate [cytosol] + Pyruvate [cytosol] | several | - | (EFME1636_RS14790 or EFME1636_RS12220 or EFME1636_RS08895 or EFME1636_RS09740 or EFME1636_RS17320 or EFME1636_RS17440) and unknown gene and EFME1636_RS08985 and (EFME1636_RS17320 or EFME1636_RS08895 or EFME1636_RS09740 or EFME1636_RS17440 or EFME1636_RS12220 or EFME1636_RS14790) and (EFME1636_RS08895 or EFME1636_RS09740 or EFME1636_RS17320 or EFME1636_RS17440 or EFME1636_RS12220 or EFME1636_RS14790) | -
L-arabinose transport via ABC system | L-arabinose [extracellular space] + ATP [cytosol] + H2O [cytosol] -> ADP [cytosol] + L-arabinose [cytosol] + H+ [cytosol] + phosphate [cytosol] | several | 3.6.3.17 | ((EFME1636_RS06015 or EFME1636_RS17030) and EFME1636_RS06025 and EFME1636_RS06020) or EFME1636_RS13420 or EFME1636_RS13005 or EFME1636_RS13000 or EFME1636_RS12995 | -
L-arabinose transport via proton symport | L-arabinose [extracellular space] + H+ [extracellular space] <-> L-arabinose [cytosol] + H+ [cytosol] | several | - | EFME1636_RS05870 | -
L arginine transport in via proton symport | L-arginine [extracellular space] + H+ [extracellular space] -> L-arginine [cytosol] + H+ [cytosol] | several | - | - | -
Y+Lat2 Utilized Transport | L-arginine [extracellular space] + Ornithine [cytosol] <-> L-arginine [cytosol] + Ornithine [extracellular space] | several | - | 544875.4.1079.peg or 544875.4.2620.peg or 544875.4.839.peg or 544875.4.899.peg | -
arsenobetaine transport in via ABC system | Arsenobetaine [extracellular space] + ATP [cytosol] + H2O [cytosol] -> ADP [cytosol] + Arsenobetaine [cytosol] + H+ [cytosol] + phosphate [cytosol] | several | - | EFME1636_RS10270 and EFME1636_RS10270 and EFME1636_RS10275 | -
Transport of (R)-3-hydroxybutanoate [extraorganism-cytosol](passive) | (R)-3-hydroxybutyrate [extracellular space] <-> (R)-3-hydroxybutyrate [cytosol] | several | - | WP_002299683.1 | -
Biotin transport via ABC system | ATP [cytosol] + Biotin [extracellular space] + H2O [cytosol] -> ADP [cytosol] + Biotin [cytosol] + H+ [cytosol] + phosphate [cytosol] | several | - | 544875.4.688_16.peg | -
Calcium transport via proton antiport, irreversible | calcium(2+) [extracellular space] + H+ [cytosol] -> calcium(2+) [cytosol] + H+ [extracellular space] | several | - | - | -
cadmium transport out via ABC system | ATP [cytosol] + Cadmium [cytosol] + H2O [cytosol] -> ADP [cytosol] + Cadmium [extracellular space] + H+ [cytosol] + phosphate [cytosol] | several | 3.6.3.3, 3.6.3.46 | EFME1636_RS15115 or EFME1636_RS09125 or EFME1636_RS14970 or EFME1636_RS12850 or EFME1636_RS15145 or EFME1636_RS15140 | -
cadmium transport out via antiport, reversible | Cadmium [cytosol] + H+ [extracellular space] + potassium [extracellular space] <-> Cadmium [extracellular space] + H+ [cytosol] + potassium [cytosol] | several | - | EFME1636_RS10400 | -
potassium transport via uniport reversible (facilitated diffusion) | potassium [extracellular space] <-> potassium [cytosol] | several | - | - | -
potassium proton antiporter irreversible | H+ [extracellular space] + potassium [cytosol] -> H+ [cytosol] + potassium [extracellular space] | several | - | EFME1636_RS06290 or EFME1636_RS10380 | -
Zinc transport out via antiport | H+ [extracellular space] + potassium [extracellular space] + Zinc [cytosol] <-> H+ [cytosol] + potassium [cytosol] + Zinc [extracellular space] | several | - | EFME1636_RS10400 | -
zinc transport via ABC system | ATP [cytosol] + H2O [cytosol] + Zinc [extracellular space] -> ADP [cytosol] + H+ [cytosol] + phosphate [cytosol] + Zinc [cytosol] | several | 3.6.3.5 | EFME1636_RS08745 and EFME1636_RS08735 and EFME1636_RS08740 | -
cellobiose transport via PEPPyr PTS | cellobiose [extracellular space] + Phosphoenolpyruvate [cytosol] -> 6-Phospho-beta-D-glucosyl-(1,4)-D-glucose [cytosol] + Pyruvate [cytosol] | several | - | ((EFME1636_RS07675 or EFME1636_RS05980 or EFME1636_RS16925) and (EFME1636_RS08515 or EFME1636_RS07485 or EFME1636_RS11295 or EFME1636_RS07670 or EFME1636_RS16480 or EFME1636_RS05790 or EFME1636_RS16930 or EFME1636_RS12165 or EFME1636_RS05990 or EFME1636_RS11440)) or (EFME1636_RS16920 or EFME1636_RS07680 or EFME1636_RS05970 or EFME1636_RS14620) | -
L-cysteinylglycine transport via ABC system | ATP [cytosol] + L-cysteinylglycine [extracellular space] + H2O [cytosol] -> ADP [cytosol] + L-cysteinylglycine [cytosol] + H+ [cytosol] + phosphate [cytosol] | several | - | (EFME1636_RS13470 or EFME1636_RS06715) or (EFME1636_RS06725 or EFME1636_RS13480) or (EFME1636_RS13475 or EFME1636_RS06710) or (EFME1636_RS06730 or EFME1636_RS13495) | -
choline transport via ABC system | ATP [cytosol] + Choline [extracellular space] + H2O [cytosol] -> ADP [cytosol] + Choline [cytosol] + H+ [cytosol] + phosphate [cytosol] | several | - | EFME1636_RS09530 and EFME1636_RS09525 and EFME1636_RS09515 and EFME1636_RS09520 | -
choline transport via proton symport, reversible | Choline [extracellular space] + H+ [extracellular space] <-> Choline [cytosol] + H+ [cytosol] | several | - | EFME1636_RS10505 | -
Choline ABC transport | ATP [cytosol] + Choline sulfate [extracellular space] + H2O [cytosol] -> ADP [cytosol] + Choline sulfate [cytosol] + H+ [cytosol] + phosphate [cytosol] | several | - | EFME1636_RS09515 and EFME1636_RS09530 and EFME1636_RS09525 and EFME1636_RS09520 | -
CO2 Transporter via Diffusion | CO2 [extracellular space] <-> CO2 [cytosol] | several | - | - | -
cobalt transport in/out via permease (no H+) | Co2+ [cytosol] <-> Co2+ [extracellular space] | several | - | EFME1636_RS07800 | -
L-carnitine transport via ABC system | ATP [cytosol] + L-Carnitine [extracellular space] + H2O [cytosol] -> ADP [cytosol] + L-Carnitine [cytosol] + H+ [cytosol] + phosphate [cytosol] | several | - | EFME1636_RS09520 and EFME1636_RS09525 and EFME1636_RS09530 and EFME1636_RS09515 | -
Crotono-betaine ABC transport | ATP [cytosol] + crotonobetaine [extracellular space] + H2O [cytosol] -> ADP [cytosol] + crotonobetaine [cytosol] + H+ [cytosol] + phosphate [cytosol] | several | - | EFME1636_RS10275 and EFME1636_RS10270 and EFME1636_RS10270 | -
D-Alanine Transport via Proton Symport | D-alanine [extracellular space] + H+ [extracellular space] <-> D-alanine [cytosol] + H+ [cytosol] | several | - | (EFME1636_RS12565 or EFME1636_RS07290) or (unknown gene and (EFME1636_RS07290 or EFME1636_RS12565)) | -
Dextrin uptake via ABC transporter | ATP [cytosol] + Dextrin [extracellular space] + H2O [cytosol] -> ADP [cytosol] + Dextrin [cytosol] + H+ [cytosol] + phosphate [cytosol] | several | - | - | -
Gemcitabine (2,2-difluorodeoxycytidine) Purine nucleoside ABC transporter | ATP [cytosol] + Gemcitabine [extracellular space] + H2O [cytosol] -> ADP [cytosol] + Gemcitabine [cytosol] + H+ [cytosol] + phosphate [cytosol] | several | - | - | -
2,2-Difluorodeoxyuridine export | 2,2-Difluorodeoxyuridine [cytosol] -> 2,2-Difluorodeoxyuridine [extracellular space] | several | - | - | -
L-Dopa/Dopamine antiport | L-dopa [extracellular space] + Dopamine [cytosol] <-> L-dopa [cytosol] + Dopamine [extracellular space] | several | - | 544875.4.100.peg or 544875.4.1739.peg | -
L-Dopa/Dopamine antiport via Na+ and proton | L-dopa [extracellular space] + Dopamine [cytosol] + H+ [cytosol] + Sodium [extracellular space] <-> L-dopa [cytosol] + Dopamine [extracellular space] + H+ [extracellular space] + Sodium [cytosol] | several | - | 544875.4.99.peg | -
Deoxyribose transport via ABC system | ATP [cytosol] + 2-deoxy-D-ribose [extracellular space] + H2O [cytosol] -> ADP [cytosol] + 2-deoxy-D-ribose [cytosol] + H+ [cytosol] + phosphate [cytosol] | several | - | EFME1636_RS10185 and unknown genes | -
d_Serine transport via proton symport | H+ [extracellular space] + D-serine [extracellular space] <-> H+ [cytosol] + D-serine [cytosol] | several | - | EFME1636_RS12565 or EFME1636_RS07290 | -
D-Lactate Transport via Proton Symport | H+ [extracellular space] + D-lactate [extracellular space] <-> H+ [cytosol] + D-lactate [cytosol] | several | - | - | -
ethanol reversible transport via proton symport | Ethanol [extracellular space] + H+ [extracellular space] <-> Ethanol [cytosol] + H+ [cytosol] | several | - | - | -
iron (II) transport via ABC system | ATP [cytosol] + Fe2+ [extracellular space] + H2O [cytosol] -> ADP [cytosol] + Fe2+ [cytosol] + H+ [cytosol] + phosphate [cytosol] | several | - | EFME1636_RS10290 or WP_002298508.1 | -
iron (III) transport via ABC system | ATP [cytosol] + Fe3+ [extracellular space] + H2O [cytosol] -> ADP [cytosol] + Fe3+ [cytosol] + H+ [cytosol] + phosphate [cytosol] | several | 3.6.3.30 | - | -
Ferrichrome transport via ABC module | ATP [cytosol] + Ferrichrome [extracellular space] + H2O [cytosol] -> ADP [cytosol] + Ferrichrome [cytosol] + H+ [cytosol] + phosphate [cytosol] | several | - | EFME1636_RS06780 and EFME1636_RS06765 and EFME1636_RS06775 | -
formate transport in via proton symport | Formate [extracellular space] + H+ [extracellular space] <-> Formate [cytosol] + H+ [cytosol] | several | - | EFME1636_RS07380 | -
D-fructose transport via PEP:Pyr PTS | D-Fructose [extracellular space] + Phosphoenolpyruvate [cytosol] -> D-Fructose 1-phosphate [cytosol] + Pyruvate [cytosol] | several | - | (EFME1636_RS05195 or EFME1636_RS15900 or EFME1636_RS15895) and unknown gene and (EFME1636_RS05195 or EFME1636_RS15900) and EFME1636_RS08985 and (EFME1636_RS15900 or EFME1636_RS05195) | -
Transport of D-Fructose via Uniport | D-Fructose [extracellular space] <-> D-Fructose [cytosol] | several | - | - | -
fumarate reversible transport via symport | Fumarate [extracellular space] + H+ [extracellular space] <-> Fumarate [cytosol] + H+ [cytosol] | several | - | EFME1636_RS16755 | -
Galactitol transport via PEP:Pyr PTS | galactitol [extracellular space] + Phosphoenolpyruvate [cytosol] -> Galactitol 1-phosphate [cytosol] + Pyruvate [cytosol] | several | - | EFME1636_RS08985 and EFME1636_RS07445 and EFME1636_RS07450 and EFME1636_RS07455 and unknown gene | -
D-galactose transport via ABC system | ATP [cytosol] + D-Galactose [extracellular space] + H2O [cytosol] -> ADP [cytosol] + D-Galactose [cytosol] + H+ [cytosol] + phosphate [cytosol] | several | 3.6.3.17 | - | -
Galactose Transport (Uniport) | D-Galactose [extracellular space] <-> D-Galactose [cytosol] | several | - | - | -
D-Galactose Transport via Proton Symport | D-Galactose [extracellular space] + 2 H+ [extracellular space] -> D-Galactose [cytosol] + 2 H+ [cytosol] | several | - | EFME1636_RS05870 | -
D-glucosamine transport via PEP:Pyr PTS | D-Glucosamine [extracellular space] + Phosphoenolpyruvate [cytosol] -> D-Glucosamine 6-phosphate [cytosol] + Pyruvate [cytosol] | several | - | EFME1636_RS08985 and unknown gene | -
gbbtn[c] ABC transport | ATP [cytosol] + gamma-butyrobetaine [extracellular space] + H2O [cytosol] -> ADP [cytosol] + gamma-butyrobetaine [cytosol] + H+ [cytosol] + phosphate [cytosol] | several | - | EFME1636_RS10270 and EFME1636_RS10275 and EFME1636_RS10270 | -
D-glucose transport via ABC system | ATP [cytosol] + D-glucose [extracellular space] + H2O [cytosol] -> ADP [cytosol] + D-glucose [cytosol] + H+ [cytosol] + phosphate [cytosol] | several | 3.6.3.17 | (EFME1636_RS06020 and EFME1636_RS06025 and (EFME1636_RS06015 or EFME1636_RS17030)) or EFME1636_RS13420 | -
D-glucose transport via PEP:Pyr PTS | D-glucose [extracellular space] + Phosphoenolpyruvate [cytosol] -> D-Glucose 6-phosphate [cytosol] + Pyruvate [cytosol] | several | - | (unknown gene and EFME1636_RS08985 and unknown genes or (EFME1636_RS04490 and EFME1636_RS04490) | -
L-glutamine transport via ABC system | ATP [cytosol] + L-glutamine [extracellular space] + H2O [cytosol] -> ADP [cytosol] + L-glutamine [cytosol] + H+ [cytosol] + phosphate [cytosol] | several | 3.6.3.21 | unknown gene and EFME1636_RS04620 and unknown gene | -
4-aminobutyrate/glutamate antiport | 4-Aminobutanoate [cytosol] + L-glutamate [extracellular space] <-> 4-Aminobutanoate [extracellular space] + L-glutamate [cytosol] | several | - | EFME1636_RS05015 | -
Glycyl-L-asparagine transport via ABC system | ATP [cytosol] + Glycyl-L-asparagine [extracellular space] + H2O [cytosol] -> ADP [cytosol] + Glycyl-L-asparagine [cytosol] + H+ [cytosol] + phosphate [cytosol] | several | - | (EFME1636_RS13470 or EFME1636_RS06715) or (EFME1636_RS13480 or EFME1636_RS06725) or (EFME1636_RS06710 or EFME1636_RS13475) or (EFME1636_RS13495 or EFME1636_RS06730) | -
Glycyl-L-aspartate transport via ABC system | ATP [cytosol] + Glycyl-L-aspartate [extracellular space] + H2O [cytosol] -> ADP [cytosol] + Glycyl-L-aspartate [cytosol] + H+ [cytosol] + phosphate [cytosol] | several | - | (EFME1636_RS13470 or EFME1636_RS06715) or (EFME1636_RS13480 or EFME1636_RS06725) or (EFME1636_RS06710 or EFME1636_RS13475) or (EFME1636_RS06730 or EFME1636_RS13495) | -
Glycine betaine transport via ABC system | ATP [cytosol] + glycine betaine [extracellular space] + H2O [cytosol] -> ADP [cytosol] + glycine betaine [cytosol] + H+ [cytosol] + phosphate [cytosol] | several | - | (EFME1636_RS10275 and EFME1636_RS10270 and EFME1636_RS10270) or EFME1636_RS14460 or EFME1636_RS14455 or EFME1636_RS10275 | -
sn-Glycerol 3-phosphate transport via ABC system | ATP [cytosol] + Glycerol 3-phosphate [extracellular space] + H2O [cytosol] -> ADP [cytosol] + Glycerol 3-phosphate [cytosol] + H+ [cytosol] + phosphate [cytosol] | several | 3.6.3.20 | EFME1636_RS17035 | -
Gly-Cys ABC transporter | ATP [cytosol] + Gly-Cys [extracellular space] + H2O [cytosol] -> ADP [cytosol] + Gly-Cys [cytosol] + H+ [cytosol] + phosphate [cytosol] | several | - | (EFME1636_RS06715 or EFME1636_RS13470) or (EFME1636_RS06725 or EFME1636_RS13480) or (EFME1636_RS13475 or EFME1636_RS06710) or (EFME1636_RS06730 or EFME1636_RS13495) | -
Glycerol Transport via Channel | Glycerol [cytosol] <-> Glycerol [extracellular space] | several | - | EFME1636_RS07425 or EFME1636_RS15300 | -
Glycyl-L-glutamine transport via ABC system | ATP [cytosol] + Glycyl-L-glutamine [extracellular space] + H2O [cytosol] -> ADP [cytosol] + Glycyl-L-glutamine [cytosol] + H+ [cytosol] + phosphate [cytosol] | several | - | (EFME1636_RS06715 or EFME1636_RS13470) or (EFME1636_RS13480 or EFME1636_RS06725) or (EFME1636_RS06710 or EFME1636_RS13475) or (EFME1636_RS13495 or EFME1636_RS06730) | -
Glycyl-L-glutamate transport via ABC system | ATP [cytosol] + Glycyl-L-glutamate [extracellular space] + H2O [cytosol] -> ADP [cytosol] + Glycyl-L-glutamate [cytosol] + H+ [cytosol] + phosphate [cytosol] | several | - | (EFME1636_RS06715 or EFME1636_RS13470) or (EFME1636_RS06725 or EFME1636_RS13480) or (EFME1636_RS06710 or EFME1636_RS13475) or (EFME1636_RS06730 or EFME1636_RS13495) | -
Transport of Glycylleucine by the Apical Pept1 Amino Acid Transporters | Glycylleucine [extracellular space] + H+ [extracellular space] -> Glycylleucine [cytosol] + H+ [cytosol] | several | - | (EFME1636_RS13470 or EFME1636_RS06715) or (EFME1636_RS13480 or EFME1636_RS06725) or (EFME1636_RS13475 or EFME1636_RS06710) or (EFME1636_RS06730 or EFME1636_RS13495) | -
Glycyl-L-methionine transport via ABC system | ATP [cytosol] + Glycyl-L-methionine [extracellular space] + H2O [cytosol] -> ADP [cytosol] + Glycyl-L-methionine [cytosol] + H+ [cytosol] + phosphate [cytosol] | several | - | (EFME1636_RS06715 or EFME1636_RS13470) or (EFME1636_RS13480 or EFME1636_RS06725) or (EFME1636_RS13475 or EFME1636_RS06710) or (EFME1636_RS06730 or EFME1636_RS13495) | -
Glycyl-L-phenylalanine transport via ABC system | ATP [cytosol] + Glycylphenylalanine [extracellular space] + H2O [cytosol] -> ADP [cytosol] + Glycylphenylalanine [cytosol] + H+ [cytosol] + phosphate [cytosol] | several | - | (EFME1636_RS13470 or EFME1636_RS06715) or (EFME1636_RS13480 or EFME1636_RS06725) or (EFME1636_RS06710 or EFME1636_RS13475) or (EFME1636_RS06730 or EFME1636_RS13495) | -

Subsystem: Transport, extracellular